AGORA2 Pseudomonas stutzeri T13: Nucleotide salvage pathway
Organism: Pseudomonas stutzeri T13
4 reactions and 4 genes.
Reactions are grouped by the subsystem they have in other AGORA2 strains.

- Adenine + 5-Phospho-alpha-D-ribose 1-diphosphate -> AMP + Diphosphate in the cytoplasm. Adenine Phosphoribosyltransferase (EC 2.4.2.7, 2.4.2.8), encoded by B319_RS0122060.
- Guanine + 5-Phospho-alpha-D-ribose 1-diphosphate -> GMP + Diphosphate in the cytoplasm. Guanine Phosphoribosyltransferase (EC 2.4.2.22, 2.4.2.7, 2.4.2.8), encoded by B319_RS0114225.
- Hypoxanthine + 5-Phospho-alpha-D-ribose 1-diphosphate -> IMP + Diphosphate in the cytoplasm. Hypoxanthine Phosphoribosyltransferase (Hypoxanthine) (EC 2.4.2.8), encoded by B319_RS0114225.
- 5-Phospho-alpha-D-ribose 1-diphosphate + uracil -> Diphosphate + UMP in the cytoplasm. uracil phosphoribosyltransferase (EC 2.4.2.9), encoded by (B319_RS0114230 or B319_RS0102655) and B319_RS0102655.

Genes: B319_RS0122060, B319_RS0114225, B319_RS0114230, B319_RS0102655